A KEGG organism pathway
Organism: Streptomyces lydicus 103 (Prokaryotes > Bacteria > Actinomycetota > Streptomyces)
The steps and any description are KEGG's general ones. This genome's genes are matched to them by orthology.
Only part of this genome's gene assignments is listed here.

[Genes]
- SL103_27805: RNA polymerase sigma factor WhiG [K02405]

The pathway described above: Flagellar assembly - Streptomyces lydicus 103
KEGG pathway slc02040
Class: Cellular Processes > Cell motility
